EMBL GEMs Acetobacterium wieringae DSM 1911: Lipids
Organism: Acetobacterium wieringae DSM 1911
4 reactions and 1 gene.
The model file names no subsystems; reactions are grouped by the subsystem or pathway that their identifiers have in BiGG, VMH, KEGG or MetaCyc, so a group may be only a fragment of its pathway.

- Acetyl-CoA + Decanoyl CoA <=> 3-Oxododecanoyl-CoA + CoA in the cytosol. Acetyl CoA C acyltransferase  decanoyl CoA (EC 2.3.1.16), encoded by WP_070372594.1.
- Acetyl-CoA + Dodecanoyl CoA n C120CoA <=> 3-Oxotetradecanoyl-CoA + CoA in the cytosol. Acetyl CoA C acyltransferase  dodecanoyl CoA, encoded by WP_070372594.1.
- NAD+ + Decanoyl CoA <=> Trans-Dec-2-enoyl-CoA + H+ + NADH in the cytosol. Acyl CoA dehydrogenase  decanoyl CoA (EC 1.1.1, 1.3.99.3), no gene assigned.
- NAD+ + Dodecanoyl CoA n C120CoA <=> H+ + NADH + Trans Dodec 2 enoyl CoA in the cytosol. Acyl CoA dehydrogenase  dodecanoyl CoA, no gene assigned.